Inositol phosphate metabolism in Latilactobacillus curvatus
Subsystem of Latilactobacillus_curvatus_ELA204100_testmultiplegenomes (TheMEMOLab/SalmonMicrobialGenomeAtlas_SMGA), a genome-scale metabolic model of Latilactobacillus curvatus. It holds 3 reactions and 1 gene.

- Water + 1D-myo-inositol 1-phosphate(2-) → myo-inositol + hydrogenphosphate in the cytosol. Myo-Inositol 1-Phosphatase (EC 3.1.3.25), encoded by Latilactobacillus_curvatus_ELA204100__testmultiplegenomes.RAST.CDS.754.
- Water + 1D-myo-inositol 3-phosphate(2-) → myo-inositol + hydrogenphosphate in the cytosol. Myo-Inositol 3-Phosphatase (EC 3.1.3.25), encoded by Latilactobacillus_curvatus_ELA204100__testmultiplegenomes.RAST.CDS.754.
- Water + 1D-myo-inositol 4-phosphate(2-) → myo-inositol + hydrogenphosphate in the cytosol. Myo-Inositol 4-Phosphatase (EC 3.1.3.25), encoded by Latilactobacillus_curvatus_ELA204100__testmultiplegenomes.RAST.CDS.754.